AGORA2 Escherichia coli KTE13: Vitamin B6 metabolism
Organism: Escherichia coli KTE13
15 reactions and 18 genes.

- D-Erythrose 4-phosphate + H2O + NAD+ ⇌ 4-Phospho-D-erythronate + 2 H+ + NADH in the cytosol. Erythrose 4-phosphate dehydrogenase (EC 1.2.1.72), encoded by 1169318.3.1466.peg.
- 4-Phospho-D-erythronate + NAD+ ⇌ H+ + NADH + 2-Oxo-3-hydroxy-4-phosphobutanoate in the cytosol. Erythronate 4-phosphate (4per) dehydrogenase (EC 1.1.1.290), encoded by 1169318.3.2388_3.peg.
- L-glutamate + 2-Oxo-3-hydroxy-4-phosphobutanoate ⇌ 2-Oxoglutarate + O-Phospho-4-hydroxy-L-threonine in the cytosol. O-Phospho-4-hydroxy-L-threonine:2-oxoglutarate aminotransferase (EC 2.6.1.52), encoded by 1169318.3.883.peg.
- H2O + O-Phospho-4-hydroxy-L-threonine → 4-Hydroxy-L-threonine + phosphate in the cytosol. 4-Hydroxy-L-threonine synthase (EC 4.2.3.1), encoded by WAY_RS01215 or WP_000781067.1.
- NAD+ + O-Phospho-4-hydroxy-L-threonine ⇌ 2-Amino-3-oxo-4-phosphonooxybutyrate + H+ + NADH in the cytosol. NAD-dependent threonine 4-phosphate dehydrogenase (EC 1.1.1.262), encoded by 1169318.3.4676_6.peg.
- 2-Amino-3-oxo-4-phosphonooxybutyrate + H+ → 3-Amino-2-oxopropyl phosphate + CO2 in the cytosol. 4-hydroxythreonine-4-phosphate dehydrogenase (EC 1.1.1.262), encoded by WAY_RS00980.
- 3-Amino-2-oxopropyl phosphate + 1-deoxy-D-xylulose 5-phosphate → 2 H2O + H+ + Pyridoxine 5-phosphate + phosphate in the cytosol. pyridoxine 5-phosphate synthase (EC 2.6.99.2), encoded by 1169318.3.2686.peg.
- O2 + Pyridoxine 5-phosphate → Hydrogen peroxide + Pyridoxal 5-phosphate in the cytosol. Pyridoxine 5-Phosphate Oxidase (EC 1.4.3.5), encoded by 1169318.3.1677.peg.
- H2O + Pyridoxal 5-phosphate → phosphate + Pyridoxal in the cytosol. Pyridoxal 5-Phosphate Phosphatase (EC 3.1.3.74), encoded by 1169318.3.734_16.peg.
- ATP + Pyridoxal → ADP + H+ + Pyridoxal 5-phosphate in the cytosol. Pyridoxal Kinase (EC 2.7.1.35), encoded by 1169318.3.1675_11.peg or 1169318.3.2538_11.peg.
- NAD+ + Pyridoxine 5-phosphate → H+ + NADH + Pyridoxal 5-phosphate in the cytosol. pyridoxine 5-phosphate oxidase (anaerboic (EC 1.4.3.5), no gene assigned.
- NAD+ + O-Phospho-4-hydroxy-L-threonine ⇌ 3-Amino-2-oxopropyl phosphate + CO2 + NADH in the cytosol. 4-(phosphonooxy)threonine:NAD oxidoreductase, encoded by WAY_RS00980.
- ATP + Pyridoxamine → ADP + H+ + Pyridoxamine 5-phosphate in the cytosol. Pyridoxamine Kinase (EC 2.7.1.35), encoded by (WP_000789751.1 or WAY_RS14965 or WAY_RS10980) or (WAY_RS01220 or WP_000241660.1).
- H2O + O2 + Pyridoxamine 5-phosphate → Hydrogen peroxide + Ammonium + Pyridoxal 5-phosphate in the cytosol. Pyridoxamine 5-Phosphate Oxidase (EC 1.4.3.5), encoded by WAY_RS14955.
- ATP + Pyridoxine → ADP + H+ + Pyridoxine 5-phosphate in the cytosol. Pyridoxine Kinase (EC 2.7.1.35), encoded by (WAY_RS10980 or WAY_RS14965 or WP_000789751.1) or (WP_000241660.1 or WAY_RS01220).